Path2Models BMID000000141065: Riboflavin metabolism
Organism: Enterobacter cloacae EcWSU1
14 reactions and 18 genes.
The model assigns no subsystems; reactions are grouped by the KEGG pathway of their KEGG reaction, so a group may be only a fragment of its pathway. Arrows are two-way because the pipeline did not curate directions.

reaction | equation | compartment | EC | gene rule | PMID
MNXR55426_i: ATP:FMN adenylyltransferase | H(+) + ATP + flavin mononucleotide <=> diphosphate(3-) + FAD | intracellular | 2.7.7.2 | EcWSU1_00642 or MetaCyc_GHCE_664_MONOMER | -
MNXR2835_i: GTP 7,8-8,9-dihydrolase (diphosphate-forming) | 3 H2O + GTP <=> 2 H(+) + diphosphate(3-) + formate + 2,5-diamino-4-hydroxy-6-(5-phosphonatoribosylamino)pyrimidine(3-) | intracellular | 3.5.4.25 | EcWSU1_02504 or MetaCyc_GHCE_3125_MONOMER | -
MNXR1583_i: 2,5-Diamino-6-hydroxy-4-(5-phosphoribosylamino)-pyrimidine 2-aminohydrolase | H(+) + H2O + 2,5-diamino-4-hydroxy-6-(5-phosphonatoribosylamino)pyrimidine(3-) <=> NH4(+) + 5-amino-6-(5-phospho-D-ribosylamino)uracil | intracellular | 3.5.4.26 | EcWSU1_00936 or MetaCyc_GHCE_965_MONOMER | -
MNXR745_i: 5-amino-6-(5-phosphoribitylamino)uracil:NADP+ 1'-oxidoreductase | H(+) + 5-amino-6-(5-phospho-D-ribosylamino)uracil + NADPH <=> 5-amino-6-(5-phospho-D-ribitylamino)uracil + NADP(+) | intracellular | 1.1.1.193 | EcWSU1_00936 or MetaCyc_GHCE_965_MONOMER | -
MNXR4352_i: R07280 | 5-amino-6-(D-ribitylamino)uracil + phosphate <=> 5-amino-6-(5-phospho-D-ribitylamino)uracil + H2O | intracellular | 3.1.3.- | - | -
MNXR55424_i: FMNH2:NADP+ oxidoreductase | 2 H(+) + flavin mononucleotide + NADPH <=> FMNH2 + NADP(+) | intracellular | 1.5.1.-, 1.5.1.29, 1.5.1.38, 1.5.1.39 | EcWSU1_01527 or EcWSU1_04338 or MetaCyc_GHCE_1569_MONOMER or MetaCyc_GHCE_1649_MONOMER or MetaCyc_GHCE_4431_MONOMER | -
MNXR55427_i: FMNH2:NAD+ oxidoreductase | 2 H(+) + NADH(2-) + flavin mononucleotide <=> FMNH2 + NAD(+) | intracellular | 1.5.1.-, 1.5.1.29, 1.5.1.39, 1.5.1.41, 1.5.1.42 | EcWSU1_04338 or EcWSU1_01527 | -
MNXR55201_i: D-ribulose 5-phosphate formate-lyase (L-3,4-dihydroxybutan-2-one 4-phosphate-forming) | H(+) + 1-deoxy-L-glycero-tetrulose 4-phosphate + formate <=> D-ribulose 5-phosphate(2-) | intracellular | 4.1.99.12 | EcWSU1_03831 or MetaCyc_GHCE_3910_MONOMER | -
MNXR54973_i: riboflavin-5-phosphate phosphohydrolase (acid optimum) | H2O + flavin mononucleotide <=> riboflavin + phosphate | intracellular | 3.1.3.-, 3.1.3.2 | EcWSU1_00275 | -
MNXR55877_i: ATP:riboflavin 5'-phosphotransferase | H(+) + flavin mononucleotide + ADP <=> riboflavin + ATP | intracellular | 2.7.1.26 | EcWSU1_00642 or MetaCyc_GHCE_664_MONOMER | -
MNXR4584_i: 6,7-Dimethyl-8-(1-D-ribityl)lumazine:6,7-dimethyl-8-(1-D-ribityl)lumazine 2,3-butanediyltransferase | H(+) + riboflavin + 5-amino-6-(D-ribitylamino)uracil <=> H(+) + 2 6,7-dimethyl-8-(1-D-ribityl)lumazine | intracellular | 2.5.1.9 | EcWSU1_01889 or MetaCyc_GHCE_1937_MONOMER | -
MNXR55878_i: 5-amino-6-(D-ribitylamino)uracil butanedionetransferase | H(+) + 6,7-dimethyl-8-(1-D-ribityl)lumazine + 2 H2O + phosphate <=> H(+) + 1-deoxy-L-glycero-tetrulose 4-phosphate + 5-amino-6-(D-ribitylamino)uracil | intracellular | 2.5.1.78, 2.5.1.9 | EcWSU1_00937 or MetaCyc_GHCE_967_MONOMER | -
MNXR57281_i: CTP:riboflavin 5'-phosphotransferase | H(+) + CDP + flavin mononucleotide <=> riboflavin + CTP(3-) | intracellular | 2.7.1.161 | EcWSU1_00642 | -
MNXR57056_i: GTP 8,9-hydrolase (phosphate-forming) | 3 H2O + GTP <=> 2 H(+) + 2-amino-5-formylamino-6-(1-D-ribosylamino)pyrimidin-4(3H)-one 5'-phosphate + 2 phosphate | intracellular | 3.5.4.29 | MetaCyc_GHCE_3125_MONOMER | -